UDP-N-acetyl-D-glucosamine biosynthesis II in an organism or community that the file does not name
Subsystem of L_lactis_310 (DriesClose/Validation-PaRMMoSaHN), a genome-scale metabolic model of an organism or community that the file does not name. It holds 12 reactions and 6 genes.

reaction | equation | compartment | EC | gene rule | PMID
ATP:D-glucose 6-phosphotransferase | D-Glucose + ATP -> H+ + ADP + D-glucose-6-phosphate | cytosol | 2.7.1.1, 2.7.1.2 | MAHDIM_11645 | -
D-glucose-6-phosphate aldose-ketose-isomerase | D-glucose-6-phosphate <-> D-fructose-6-phosphate | cytosol | 5.3.1.9 | MAHDIM_12300 | -
L-glutamine:D-fructose-6-phosphate isomerase (deaminating) | L-Glutamine + D-fructose-6-phosphate <-> L-Glutamate + D-Glucosamine phosphate | cytosol | 2.6.1.16, 5.3.1.19 | MAHDIM_06085 | -
L-glutamine:D-fructose-6-phosphate isomerase (deaminating) | L-Glutamine + 6-O-phosphonato-beta-D-fructofuranose <-> L-Glutamate + D-Glucosamine phosphate | cytosol | 2.6.1.16, 5.3.1.19 | MAHDIM_06085 | -
Acetyl-CoA:D-glucosamine-6-phosphate N-acetyltransferase | Acetyl-CoA + D-Glucosamine phosphate -> H+ + CoA + N-Acetyl-D-glucosamine 6-phosphate | cytosol | 2.3.1.4 | MAHDIM_00875 | -
N-Acetyl-D-glucosamine 1-phosphate 1,6-phosphomutase | N-Acetyl-D-glucosamine 6-phosphate <-> N-Acetyl-D-glucosamine1-phosphate | cytosol | 5.4.2.3, 2.7.5.2 | MAHDIM_02760 | -
UTP:N-acetyl-alpha-D-glucosamine-1-phosphate uridylyltransferase | UTP + N-Acetyl-D-glucosamine1-phosphate <-> PPi + UDP-N-acetylglucosamine | cytosol | 2.7.7.23 | MAHDIM_10935 | -
beta-D-Glucose 6-phosphate ketol-isomerase | beta-D-Glucose 6-phosphate <-> D-fructose-6-phosphate | cytosol | 5.3.1.9 | MAHDIM_12300 | -
alpha-D-Glucose 6-phosphate ketol-isomerase | D-glucose-6-phosphate <-> beta-D-Glucose 6-phosphate | cytosol | 5.3.1.9 | MAHDIM_12300 | -
ATP:beta-D-glucose 6-phosphotransferase | beta-D-Glucose + ATP -> H+ + ADP + beta-D-Glucose 6-phosphate | cytosol | 2.7.1.1, 2.7.1.2 | MAHDIM_11645 | -
ATP:alpha-D-glucose 6-phosphotransferase | ATP + ALPHA-D-GLUCOSE -> H+ + ADP + 6-O-phosphonato-alpha-D-glucopyranose | cytosol | 2.7.1.1, 2.7.1.2 | MAHDIM_11645 | -
alpha-D-Glucose 6-phosphate ketol-isomerase | 6-O-phosphonato-alpha-D-glucopyranose <-> 6-O-phosphonato-beta-D-fructofuranose | cytosol | 5.3.1.9 | MAHDIM_12300 | -

Genes: MAHDIM_11645, MAHDIM_10935, MAHDIM_06085, MAHDIM_12300, MAHDIM_00875, MAHDIM_02760